One subsystem of Path2Models BMID000000141491, a genome-scale metabolic model of Herminiimonas arsenicoxydans: 16 reactions and 24 genes.
The model assigns no subsystems; reactions are grouped by the KEGG pathway of their KEGG reaction, so a group may be only a fragment of its pathway. Arrows are two-way because the pipeline did not curate directions.

- sedoheptulose 7-phosphate(2-) ⇌ D-glycero-beta-D-manno-heptose 7-phosphate in the intracellular. D-glycero-beta-D-manno-heptose-7-phosphate aldose-ketose-isomerase (EC 5.3.1.28), encoded by HEAR0178. KEGG R05645.
- D-glycero-beta-D-manno-heptose 1,7-bisphosphate + H2O ⇌ D-glycero-beta-D-manno-heptose 1-phosphate + phosphate in the intracellular. D-glycero-beta-D-manno-heptose 1,7-bisphosphate 7-phosphohydrolase (EC 3.1.3.82), encoded by HEAR0374. KEGG R05647.
- (KDO)2-(lauroyl)-lipid IVA + holo-[acyl-carrier protein] ⇌ a dodecanoyl-[acp] + (KDO)2-lipid IVA in the intracellular. R05146 (EC 2.3.1.-), encoded by HEAR2953 or HEAR2954 or MetaCyc_GJCA_2847_MONOMER. KEGG R05146.
- H(+) + CMP + (KDO)2-lipid IVA ⇌ (KDO)-lipid IVA + CMP-3-deoxy-D-manno-octulosonate in the intracellular. CMP-3-deoxy-D-manno-oct-2-ulosonate:(KDO)-lipid IVA 3-deoxy-D-manno-oct-2-ulosonate transferase (EC 2.4.99.13), encoded by HEAR2720 or MetaCyc_GJCA_2620_MONOMER. KEGG R05074, R06285.
- H(+) + diphosphate(3-) + CMP-3-deoxy-D-manno-octulosonate ⇌ CTP(3-) + 3-deoxy-D-manno-octulosonate in the intracellular. CTP:3-deoxy-D-manno-octulosonate cytidylyltransferase (EC 2.7.7.38), encoded by HEAR2488 or MetaCyc_GJCA_1080_MONOMER or MetaCyc_GJCA_2398_MONOMER. KEGG R03351.
- phosphate + 3-deoxy-D-manno-octulosonate ⇌ 8-phosphonato-3-deoxy-D-manno-oct-2-ulosonate(3-) + H2O in the intracellular. 3-Deoxy-D-manno-octulosonate-8-phosphate 8-phosphohydrolase (EC 3.1.3.45), encoded by HEAR3105 or MetaCyc_GJCA_2995_MONOMER. KEGG R03350.
- D-arabinose 5-phosphate + H2O + phosphoenolpyruvate ⇌ 8-phosphonato-3-deoxy-D-manno-oct-2-ulosonate(3-) + phosphate in the intracellular. phosphoenolpyruvate:D-arabinose-5-phosphate C-(1-carboxyvinyl)transferase (phosphate-hydrolysing, 2-carboxy-2-oxoethyl-forming) (EC 2.5.1.55, 4.1.2.16), encoded by HEAR0454 or MetaCyc_GJCA_437_MONOMER. KEGG R03254.
- H(+) + (KDO)-lipid IVA + CMP ⇌ lipid IVA(4-) + CMP-3-deoxy-D-manno-octulosonate in the intracellular. CMP-3-deoxy-D-manno-oct-2-ulosonate:lipid IVA 3-deoxy-D-manno-oct-2-ulosonate transferase (EC 2.4.99.12), encoded by HEAR2720 or MetaCyc_GJCA_2620_MONOMER. KEGG R04658.
- H(+) + lipid IVA(4-) + ADP ⇌ lipid A disaccharide + ATP in the intracellular. ATP:2,3,2',3'-tetrakis(3-hydroxytetradecanoyl)-D-glucosaminyl-beta-D-1,6-glucosaminyl-alpha-phosphate 4-O'-phosphotransferase (EC 2.7.1.130), encoded by HEAR2490 or MetaCyc_GJCA_2400_MONOMER. KEGG R04657.
- H(+) + lipid A disaccharide + UDP ⇌ UDP-2,3-bis(3-hydroxytetradecanoyl)-D-glucosamine(2-) + lipid X(2-) in the intracellular. UDP-2,3-bis(3-hydroxytetradecanoyl)glucosamine:2,3-bis-(3-hydroxytetradecanoyl)-alpha-D-glucosaminyl-1-phosphate 2,3-bis(3-hydroxytetradecanoyl)-glucosaminyltransferase (EC 2.4.1.182), encoded by HEAR1348 or MetaCyc_GJCA_1302_MONOMER. KEGG R04606.
- 2 H(+) + lipid X(2-) + UMP(2-) ⇌ UDP-2,3-bis(3-hydroxytetradecanoyl)-D-glucosamine(2-) + H2O in the intracellular. UDP-2,3-bis[(3R)-3-hydroxymyristoyl]-alpha-D-glucosamine 2,3-bis[(3R)-3-hydroxymyristoyl]-beta-D-glucosaminyl 1-phosphate phosphohydrolase (EC 3.6.1.54), encoded by HEAR1281 or MetaCyc_GJCA_1236_MONOMER. KEGG R04549.
- UDP-2,3-bis(3-hydroxytetradecanoyl)-D-glucosamine(2-) + holo-[acyl-carrier protein] ⇌ (3R)-3-Hydroxytetradecanoyl-[acyl-carrier protein] + UDP-3-O-[(3R)-3-hydroxytetradecanoyl]-D-glucosamine(1-) in the intracellular. (3R)-3-hydroxymyristoyl-[acyl-carrier protein]:UDP-3-O-[(3R)-3-hydroxymyristoyl]-alpha-D-glucosamine N-acetyltransferase (EC 2.3.1.191), encoded by HEAR1345. KEGG R04550.
- UDP-3-O-[(3R)-3-hydroxytetradecanoyl]-N-acetyl-alpha-D-glucosamine + holo-[acyl-carrier protein] ⇌ (3R)-3-Hydroxytetradecanoyl-[acyl-carrier protein] + UDP-N-acetyl-alpha-D-glucosamine(2-) in the intracellular. (R)-3-Hydroxytetradecanoly-[acyl-carrier-protein]:UDP-N-acetyl-glucosamine 3-O-(3-hydroxytetradecanoyl)transferase (EC 2.3.1.129), encoded by HEAR1347. KEGG R04567.
- H2O + UDP-3-O-[(3R)-3-hydroxytetradecanoyl]-N-acetyl-alpha-D-glucosamine ⇌ UDP-3-O-[(3R)-3-hydroxytetradecanoyl]-D-glucosamine(1-) + acetate in the intracellular. UDP-3-O-[(3R)-3-hydroxymyristoyl]-N-acetylglucosamine amidohydrolase (EC 3.5.1.108), encoded by HEAR2803 or MetaCyc_GJCA_2697_MONOMER. KEGG R04587.
- H2O + D-glycero-alpha-D-manno-heptose 1,7-bisphosphate ⇌ D-glycero-alpha-D-manno-heptose 1-phosphate + phosphate in the intracellular. D-glycero-alpha-D-manno-heptose 1,7-bisphosphate 7-phosphohydrolase (EC 3.1.3.83), encoded by HEAR0374. KEGG R09771.
- sedoheptulose 7-phosphate(2-) ⇌ D-glycero-alpha-D-manno-heptose 7-phosphate in the intracellular. D-glycero-alpha-D-manno-heptose 7-phosphate aldose-ketose-isomerase (EC 5.3.1.28), encoded by HEAR0178. KEGG R09769.

Genes: HEAR2488, MetaCyc_GJCA_1080_MONOMER, MetaCyc_GJCA_2398_MONOMER, HEAR3105, MetaCyc_GJCA_2995_MONOMER, HEAR2490, MetaCyc_GJCA_2400_MONOMER, HEAR1348, MetaCyc_GJCA_1302_MONOMER, HEAR0178, HEAR0374, HEAR2953, HEAR2954, MetaCyc_GJCA_2847_MONOMER, HEAR2720, MetaCyc_GJCA_2620_MONOMER, HEAR1281, MetaCyc_GJCA_1236_MONOMER, HEAR0454, MetaCyc_GJCA_437_MONOMER, HEAR1345, HEAR2803, MetaCyc_GJCA_2697_MONOMER, HEAR1347

Subsystem: Lipopolysaccharide biosynthesis